Sulfur relay system - Helicobacter pylori Sat464
KEGG pathway hpt04122
Organism: Helicobacter pylori Sat464 (Prokaryotes > Bacteria > Campylobacterota > Helicobacter)
Derived from the reference map by orthology, which does not show that the pathway is active here.
Class: Genetic Information Processing > Folding, sorting and degradation

[Interactions and regulation (reference wiring, genes placed by orthology)]
  HPSAT_02770 [moaD] activates HPSAT_02775 [MOCS2B].

[Genes]
  HPSAT_01090: cysteine desulfurase [K04487; EC 2.8.1.7]
  HPSAT_00060: argininosuccinate synthase [K00566; EC 2.8.1.13]
  mnmA (HPSAT_06455): tRNA-specific 2-thiouridylase MnmA [K00566; EC 2.8.1.13]
  HPSAT_02775: molybdopterin converting factor, subunit 2 [K03635; EC 2.8.1.12]
  moaA (HPSAT_02940): molybdenum cofactor biosynthesis protein A [K03639; EC 4.1.99.22]
  HPSAT_02770: molybdopterin converting factor, subunit 1 (moaD) [K03636]
  moaC (HPSAT_02785): molybdenum cofactor biosynthesis protein MoaC [K03637; EC 4.6.1.17]
  mogA (HPSAT_02780): molybdenum cofactor biosynthesis protein MogA [K03831; EC 2.7.7.75]
